One subsystem of Path2Models BMID000000142161, a genome-scale metabolic model of Enterobacter cloacae subsp. cloacae NCTC 9394: 4 reactions and 2 genes.
The model assigns no subsystems; reactions are grouped by the KEGG pathway of their KEGG reaction, so a group may be only a fragment of its pathway. Arrows are two-way because the pipeline did not curate directions.

- glycerone phosphate ⇌ D-glyceraldehyde 3-phosphate in the intracellular. D-glyceraldehyde-3-phosphate aldose-ketose-isomerase (EC 5.3.1.1), encoded by ENC_00810.
- H2O + 1D-myo-inositol 3-phosphate(2-) ⇌ myo-inositol + phosphate in the intracellular. 1D-myo-Inositol 3-phosphate phosphohydrolase (EC 3.1.3.25), encoded by ENC_37210.
- H2O + 1D-myo-inositol 4-phosphate(2-) ⇌ myo-inositol + phosphate in the intracellular. 1D-myo-Inositol 4-phosphate phosphohydrolase (EC 3.1.3.25), encoded by ENC_37210.
- H2O + 1D-myo-inositol 1-phosphate(2-) ⇌ myo-inositol + phosphate in the intracellular. 1D-myo-Inositol 1-phosphate phosphohydrolase (EC 3.1.3.25), encoded by ENC_37210.

Subsystem: Inositol phosphate metabolism